A KEGG organism pathway
Organism: Methylobacterium radiotolerans (Prokaryotes > Bacteria > Alphaproteobacteria > Methylobacterium) (part 1 of 10)
Projected from a reference pathway through KEGG orthologs, so not all of it need apply to this organism.

## Reaction sequence 1
(1) Acetyl-[acyl-carrier protein] + Malonyl-[acyl-carrier protein] <=> Acetoacetyl-[acp]. Acetyl-[acyl-carrier protein] + Malonyl-[acyl-carrier protein] <=> Acetoacetyl-[acp] + CO2 + Acyl-carrier protein (R04355, EC 2.3.1.179, 2.3.1.41). Catalysed by 3-oxoacyl-[acyl-carrier-protein] synthase I: Mrad2831_2684; 3-oxoacyl-[acyl-carrier-protein] synthase II: Mrad2831_1899, Mrad2831_3070, Mrad2831_5021.
(2) Acetoacetyl-[acp] <=> (3R)-3-Hydroxybutanoyl-[acyl-carrier protein]. (3R)-3-Hydroxybutanoyl-[acyl-carrier protein] + NADP+ <=> Acetoacetyl-[acp] + NADPH + H+ (R04533, EC 1.1.1.100). Catalysed by 3-oxoacyl-[acyl-carrier protein] reductase: Mrad2831_0334, Mrad2831_1722, Mrad2831_1897, Mrad2831_2853, Mrad2831_3069, Mrad2831_5771.
(3) (3R)-3-Hydroxybutanoyl-[acyl-carrier protein] <=> But-2-enoyl-[acyl-carrier protein]. (3R)-3-Hydroxybutanoyl-[acyl-carrier protein] <=> But-2-enoyl-[acyl-carrier protein] + H2O (R04428, EC 4.2.1.59). Catalysed by 3-hydroxyacyl-[acyl-carrier protein] dehydratase / trans-2-decenoyl-[acyl-carrier protein] isomerase: Mrad2831_2685; 3-hydroxyacyl-[acyl-carrier-protein] dehydratase: Mrad2831_3437, Mrad2831_5020.
(4) But-2-enoyl-[acyl-carrier protein] <=> Butyryl-[acp]. Butyryl-[acp] + NAD+ <=> But-2-enoyl-[acyl-carrier protein] + NADH + H+ (R04429, EC 1.3.1.9). Catalysed by enoyl-[acyl-carrier protein] reductase I: Mrad2831_2682, Mrad2831_5525. Alternatively: Butyryl-[acp] + NADP+ <=> But-2-enoyl-[acyl-carrier protein] + NADPH + H+ (R04430, EC 1.3.1.10). Catalysed by enoyl-[acyl-carrier protein] reductase I: Mrad2831_2682, Mrad2831_5525.
(5) Butyryl-[acp] + Malonyl-[acyl-carrier protein] <=> 3-Oxohexanoyl-[acp]. Butyryl-[acp] + Malonyl-[acyl-carrier protein] <=> 3-Oxohexanoyl-[acp] + CO2 + Acyl-carrier protein (R04952, EC 2.3.1.179, 2.3.1.41). Catalysed by 3-oxoacyl-[acyl-carrier-protein] synthase I: Mrad2831_2684; 3-oxoacyl-[acyl-carrier-protein] synthase II: Mrad2831_1899, Mrad2831_3070, Mrad2831_5021.
(6) 3-Oxohexanoyl-[acp] <=> (3R)-3-Hydroxyhexanoyl-[acyl-carrier protein]. (3R)-3-Hydroxyhexanoyl-[acyl-carrier protein] + NADP+ <=> 3-Oxohexanoyl-[acp] + NADPH + H+ (R04953, EC 1.1.1.100). Catalysed by 3-oxoacyl-[acyl-carrier protein] reductase: Mrad2831_0334, Mrad2831_1722, Mrad2831_1897, Mrad2831_2853, Mrad2831_3069, Mrad2831_5771.
(7) (3R)-3-Hydroxyhexanoyl-[acyl-carrier protein] <=> trans-Hex-2-enoyl-[acp]. (3R)-3-Hydroxyhexanoyl-[acyl-carrier protein] <=> trans-Hex-2-enoyl-[acp] + H2O (R04954, EC 4.2.1.59). Catalysed by 3-hydroxyacyl-[acyl-carrier protein] dehydratase / trans-2-decenoyl-[acyl-carrier protein] isomerase: Mrad2831_2685; 3-hydroxyacyl-[acyl-carrier-protein] dehydratase: Mrad2831_3437, Mrad2831_5020.
(8) trans-Hex-2-enoyl-[acp] <=> Hexanoyl-[acp]. Hexanoyl-[acp] + NAD+ <=> trans-Hex-2-enoyl-[acp] + NADH + H+ (R04955, EC 1.3.1.9). Catalysed by enoyl-[acyl-carrier protein] reductase I: Mrad2831_2682, Mrad2831_5525. Alternatively: Hexanoyl-[acp] + NADP+ <=> trans-Hex-2-enoyl-[acp] + NADPH + H+ (R04956, EC 1.3.1.10). Catalysed by enoyl-[acyl-carrier protein] reductase I: Mrad2831_2682, Mrad2831_5525.
(9) Hexanoyl-[acp] + Malonyl-[acyl-carrier protein] <=> 3-Oxooctanoyl-[acp]. Hexanoyl-[acp] + Malonyl-[acyl-carrier protein] <=> 3-Oxooctanoyl-[acp] + CO2 + Acyl-carrier protein (R04957, EC 2.3.1.179, 2.3.1.41). Catalysed by 3-oxoacyl-[acyl-carrier-protein] synthase I: Mrad2831_2684; 3-oxoacyl-[acyl-carrier-protein] synthase II: Mrad2831_1899, Mrad2831_3070, Mrad2831_5021.
(10) 3-Oxooctanoyl-[acp] <=> (3R)-3-Hydroxyoctanoyl-[acyl-carrier protein]. (3R)-3-Hydroxyoctanoyl-[acyl-carrier protein] + NADP+ <=> 3-Oxooctanoyl-[acp] + NADPH + H+ (R04536, EC 1.1.1.100). Catalysed by 3-oxoacyl-[acyl-carrier protein] reductase: Mrad2831_0334, Mrad2831_1722, Mrad2831_1897, Mrad2831_2853, Mrad2831_3069, Mrad2831_5771.
(11) (3R)-3-Hydroxyoctanoyl-[acyl-carrier protein] <=> trans-Oct-2-enoyl-[acp]. (3R)-3-Hydroxyoctanoyl-[acyl-carrier protein] <=> trans-Oct-2-enoyl-[acp] + H2O (R04537, EC 4.2.1.59). Catalysed by 3-hydroxyacyl-[acyl-carrier protein] dehydratase / trans-2-decenoyl-[acyl-carrier protein] isomerase: Mrad2831_2685; 3-hydroxyacyl-[acyl-carrier-protein] dehydratase: Mrad2831_3437, Mrad2831_5020.
(12) trans-Oct-2-enoyl-[acp] <=> Octanoyl-[acp]. Octanoyl-[acp] + NAD+ <=> trans-Oct-2-enoyl-[acp] + NADH + H+ (R04958, EC 1.3.1.9). Catalysed by enoyl-[acyl-carrier protein] reductase I: Mrad2831_2682, Mrad2831_5525. Alternatively: Octanoyl-[acp] + NADP+ <=> trans-Oct-2-enoyl-[acp] + NADPH + H+ (R04959, EC 1.3.1.10). Catalysed by enoyl-[acyl-carrier protein] reductase I: Mrad2831_2682, Mrad2831_5525.
(13) Octanoyl-[acp] + Malonyl-[acyl-carrier protein] <=> 3-Oxodecanoyl-[acp]. Octanoyl-[acp] + Malonyl-[acyl-carrier protein] <=> 3-Oxodecanoyl-[acp] + CO2 + Acyl-carrier protein (R04960, EC 2.3.1.179, 2.3.1.41). Catalysed by 3-oxoacyl-[acyl-carrier-protein] synthase I: Mrad2831_2684; 3-oxoacyl-[acyl-carrier-protein] synthase II: Mrad2831_1899, Mrad2831_3070, Mrad2831_5021.
(14) 3-Oxodecanoyl-[acp] <=> (3R)-3-Hydroxydecanoyl-[acyl-carrier protein]. (3R)-3-Hydroxydecanoyl-[acyl-carrier protein] + NADP+ <=> 3-Oxodecanoyl-[acp] + NADPH (R04534, EC 1.1.1.100). Catalysed by 3-oxoacyl-[acyl-carrier protein] reductase: Mrad2831_0334, Mrad2831_1722, Mrad2831_1897, Mrad2831_2853, Mrad2831_3069, Mrad2831_5771.
(15) (3R)-3-Hydroxydecanoyl-[acyl-carrier protein] <=> trans-Dec-2-enoyl-[acp]. (3R)-3-Hydroxydecanoyl-[acyl-carrier protein] <=> trans-Dec-2-enoyl-[acp] + H2O (R04535, EC 4.2.1.59). Catalysed by 3-hydroxyacyl-[acyl-carrier protein] dehydratase / trans-2-decenoyl-[acyl-carrier protein] isomerase: Mrad2831_2685; 3-hydroxyacyl-[acyl-carrier-protein] dehydratase: Mrad2831_3437, Mrad2831_5020.
(16) trans-Dec-2-enoyl-[acp] <=> Decanoyl-[acp]. Decanoyl-[acp] + NAD+ <=> trans-Dec-2-enoyl-[acp] + NADH + H+ (R04961, EC 1.3.1.9). Catalysed by enoyl-[acyl-carrier protein] reductase I: Mrad2831_2682, Mrad2831_5525. Alternatively: Decanoyl-[acp] + NADP+ <=> trans-Dec-2-enoyl-[acp] + NADPH + H+ (R04962, EC 1.3.1.10). Catalysed by enoyl-[acyl-carrier protein] reductase I: Mrad2831_2682, Mrad2831_5525.
(17) Decanoyl-[acp] + Malonyl-[acyl-carrier protein] <=> 3-Oxododecanoyl-[acp]. Decanoyl-[acp] + Malonyl-[acyl-carrier protein] <=> 3-Oxododecanoyl-[acp] + CO2 + Acyl-carrier protein (R04963, EC 2.3.1.179, 2.3.1.41). Catalysed by 3-oxoacyl-[acyl-carrier-protein] synthase I: Mrad2831_2684; 3-oxoacyl-[acyl-carrier-protein] synthase II: Mrad2831_1899, Mrad2831_3070, Mrad2831_5021.
(18) 3-Oxododecanoyl-[acp] <=> (3R)-3-Hydroxydodecanoyl-[acyl-carrier protein]. (3R)-3-Hydroxydodecanoyl-[acyl-carrier protein] + NADP+ <=> 3-Oxododecanoyl-[acp] + NADPH + H+ (R04964, EC 1.1.1.100). Catalysed by 3-oxoacyl-[acyl-carrier protein] reductase: Mrad2831_0334, Mrad2831_1722, Mrad2831_1897, Mrad2831_2853, Mrad2831_3069, Mrad2831_5771.
(19) (3R)-3-Hydroxydodecanoyl-[acyl-carrier protein] <=> trans-Dodec-2-enoyl-[acp]. (3R)-3-Hydroxydodecanoyl-[acyl-carrier protein] <=> trans-Dodec-2-enoyl-[acp] + H2O (R04965, EC 4.2.1.59). Catalysed by 3-hydroxyacyl-[acyl-carrier protein] dehydratase / trans-2-decenoyl-[acyl-carrier protein] isomerase: Mrad2831_2685; 3-hydroxyacyl-[acyl-carrier-protein] dehydratase: Mrad2831_3437, Mrad2831_5020.
(20) trans-Dodec-2-enoyl-[acp] <=> Dodecanoyl-[acyl-carrier protein]. Dodecanoyl-[acyl-carrier protein] + NAD+ <=> trans-Dodec-2-enoyl-[acp] + NADH + H+ (R04724, EC 1.3.1.9). Catalysed by enoyl-[acyl-carrier protein] reductase I: Mrad2831_2682, Mrad2831_5525. Alternatively: Dodecanoyl-[acyl-carrier protein] + NADP+ <=> trans-Dodec-2-enoyl-[acp] + NADPH + H+ (R04725, EC 1.3.1.10). Catalysed by enoyl-[acyl-carrier protein] reductase I: Mrad2831_2682, Mrad2831_5525.
(21) Dodecanoyl-[acyl-carrier protein] + Malonyl-[acyl-carrier protein] <=> 3-Oxotetradecanoyl-[acp]. Dodecanoyl-[acyl-carrier protein] + Malonyl-[acyl-carrier protein] <=> 3-Oxotetradecanoyl-[acp] + CO2 + Acyl-carrier protein (R04726, EC 2.3.1.179, 2.3.1.41). Catalysed by 3-oxoacyl-[acyl-carrier-protein] synthase I: Mrad2831_2684; 3-oxoacyl-[acyl-carrier-protein] synthase II: Mrad2831_1899, Mrad2831_3070, Mrad2831_5021.
(22) 3-Oxotetradecanoyl-[acp] <=> (3R)-3-Hydroxytetradecanoyl-[acyl-carrier protein]. (3R)-3-Hydroxytetradecanoyl-[acyl-carrier protein] + NADP+ <=> 3-Oxotetradecanoyl-[acp] + NADPH + H+ (R04566, EC 1.1.1.100). Catalysed by 3-oxoacyl-[acyl-carrier protein] reductase: Mrad2831_0334, Mrad2831_1722, Mrad2831_1897, Mrad2831_2853, Mrad2831_3069, Mrad2831_5771.
(23) (3R)-3-Hydroxytetradecanoyl-[acyl-carrier protein] <=> trans-Tetradec-2-enoyl-[acp]. (3R)-3-Hydroxytetradecanoyl-[acyl-carrier protein] <=> trans-Tetradec-2-enoyl-[acp] + H2O (R04568, EC 4.2.1.59). Catalysed by 3-hydroxyacyl-[acyl-carrier protein] dehydratase / trans-2-decenoyl-[acyl-carrier protein] isomerase: Mrad2831_2685; 3-hydroxyacyl-[acyl-carrier-protein] dehydratase: Mrad2831_3437, Mrad2831_5020.
(24) trans-Tetradec-2-enoyl-[acp] <=> Tetradecanoyl-[acp]. Tetradecanoyl-[acp] + NAD+ <=> trans-Tetradec-2-enoyl-[acp] + NADH + H+ (R04966, EC 1.3.1.9). Catalysed by enoyl-[acyl-carrier protein] reductase I: Mrad2831_2682, Mrad2831_5525. Alternatively: Tetradecanoyl-[acp] + NADP+ <=> trans-Tetradec-2-enoyl-[acp] + NADPH + H+ (R04967, EC 1.3.1.10). Catalysed by enoyl-[acyl-carrier protein] reductase I: Mrad2831_2682, Mrad2831_5525.
(25) Tetradecanoyl-[acp] + Malonyl-[acyl-carrier protein] <=> 3-Oxohexadecanoyl-[acp]. Tetradecanoyl-[acp] + Malonyl-[acyl-carrier protein] <=> 3-Oxohexadecanoyl-[acp] + CO2 + Acyl-carrier protein (R04968, EC 2.3.1.179, 2.3.1.41). Catalysed by 3-oxoacyl-[acyl-carrier-protein] synthase I: Mrad2831_2684; 3-oxoacyl-[acyl-carrier-protein] synthase II: Mrad2831_1899, Mrad2831_3070, Mrad2831_5021.
(26) 3-Oxohexadecanoyl-[acp] <=> (3R)-3-Hydroxypalmitoyl-[acyl-carrier protein]. (3R)-3-Hydroxypalmitoyl-[acyl-carrier protein] + NADP+ <=> 3-Oxohexadecanoyl-[acp] + NADPH + H+ (R04543, EC 1.1.1.100). Catalysed by 3-oxoacyl-[acyl-carrier protein] reductase: Mrad2831_0334, Mrad2831_1722, Mrad2831_1897, Mrad2831_2853, Mrad2831_3069, Mrad2831_5771.
(27) (3R)-3-Hydroxypalmitoyl-[acyl-carrier protein] <=> trans-Hexadec-2-enoyl-[acp]. (3R)-3-Hydroxypalmitoyl-[acyl-carrier protein] <=> trans-Hexadec-2-enoyl-[acp] + H2O (R04544, EC 4.2.1.59). Catalysed by 3-hydroxyacyl-[acyl-carrier protein] dehydratase / trans-2-decenoyl-[acyl-carrier protein] isomerase: Mrad2831_2685; 3-hydroxyacyl-[acyl-carrier-protein] dehydratase: Mrad2831_3437, Mrad2831_5020.
(28) trans-Hexadec-2-enoyl-[acp] <=> Hexadecanoyl-[acp]. Hexadecanoyl-[acp] + NAD+ <=> trans-Hexadec-2-enoyl-[acp] + NADH + H+ (R04969, EC 1.3.1.9). Catalysed by enoyl-[acyl-carrier protein] reductase I: Mrad2831_2682, Mrad2831_5525. Alternatively: Hexadecanoyl-[acp] + NADP+ <=> trans-Hexadec-2-enoyl-[acp] + NADPH + H+ (R04970, EC 1.3.1.10). Catalysed by enoyl-[acyl-carrier protein] reductase I: Mrad2831_2682, Mrad2831_5525.

## Reaction sequence 2
(1) Palmitoyl-CoA <=> trans-Hexadec-2-enoyl-CoA. Palmitoyl-CoA + FAD <=> trans-Hexadec-2-enoyl-CoA + FADH2 (R01279, EC 1.3.8.7). Catalysed by acyl-CoA dehydrogenase: Mrad2831_0185, Mrad2831_1819, Mrad2831_2852, Mrad2831_3261, Mrad2831_4450.
(2) trans-Hexadec-2-enoyl-CoA <=> (S)-3-Hydroxyhexadecanoyl-CoA. (S)-3-Hydroxyhexadecanoyl-CoA <=> trans-Hexadec-2-enoyl-CoA + H2O (R04738, EC 4.2.1.17). Catalysed by enoyl-CoA hydratase: Mrad2831_3781; 3-hydroxyacyl-CoA dehydrogenase / enoyl-CoA hydratase / 3-hydroxybutyryl-CoA epimerase: Mrad2831_0006.
(3) (S)-3-Hydroxyhexadecanoyl-CoA <=> 3-Oxopalmitoyl-CoA. (S)-3-Hydroxyhexadecanoyl-CoA + NAD+ <=> 3-Oxopalmitoyl-CoA + NADH + H+ (R04737, EC 1.1.1.35). Catalysed by 3-hydroxyacyl-CoA dehydrogenase / enoyl-CoA hydratase / 3-hydroxybutyryl-CoA epimerase: Mrad2831_0006; 3-hydroxyacyl-CoA dehydrogenase: Mrad2831_1058.
(4) 3-Oxopalmitoyl-CoA <=> Tetradecanoyl-CoA + Acetyl-CoA. Tetradecanoyl-CoA + Acetyl-CoA <=> CoA + 3-Oxopalmitoyl-CoA (R03991, EC 2.3.1.16). Catalysed by acetyl-CoA acyltransferase: Mrad2831_1059.
(5) Tetradecanoyl-CoA <=> trans-Tetradec-2-enoyl-CoA. Tetradecanoyl-CoA + FAD <=> trans-Tetradec-2-enoyl-CoA + FADH2 (R03990, EC 1.3.8.7). Catalysed by acyl-CoA dehydrogenase: Mrad2831_0185, Mrad2831_1819, Mrad2831_2852, Mrad2831_3261, Mrad2831_4450.
(6) trans-Tetradec-2-enoyl-CoA <=> (S)-3-Hydroxytetradecanoyl-CoA. (S)-3-Hydroxytetradecanoyl-CoA <=> trans-Tetradec-2-enoyl-CoA + H2O (R04740, EC 4.2.1.17). Catalysed by enoyl-CoA hydratase: Mrad2831_3781; 3-hydroxyacyl-CoA dehydrogenase / enoyl-CoA hydratase / 3-hydroxybutyryl-CoA epimerase: Mrad2831_0006.
(7) (S)-3-Hydroxytetradecanoyl-CoA <=> 3-Oxotetradecanoyl-CoA. (S)-3-Hydroxytetradecanoyl-CoA + NAD+ <=> 3-Oxotetradecanoyl-CoA + NADH (R04739, EC 1.1.1.35). Catalysed by 3-hydroxyacyl-CoA dehydrogenase / enoyl-CoA hydratase / 3-hydroxybutyryl-CoA epimerase: Mrad2831_0006; 3-hydroxyacyl-CoA dehydrogenase: Mrad2831_1058.
(8) 3-Oxotetradecanoyl-CoA <=> Lauroyl-CoA + Acetyl-CoA. Lauroyl-CoA + Acetyl-CoA <=> CoA + 3-Oxotetradecanoyl-CoA (R03858, EC 2.3.1.16). Catalysed by acetyl-CoA acyltransferase: Mrad2831_1059.
(9) Lauroyl-CoA <=> 2-trans-Dodecenoyl-CoA. Lauroyl-CoA + FAD <=> 2-trans-Dodecenoyl-CoA + FADH2 (R03857, EC 1.3.8.7). Catalysed by acyl-CoA dehydrogenase: Mrad2831_0185, Mrad2831_1819, Mrad2831_2852, Mrad2831_3261, Mrad2831_4450.
(10) 2-trans-Dodecenoyl-CoA <=> (S)-3-Hydroxydodecanoyl-CoA. (S)-3-Hydroxydodecanoyl-CoA <=> 2-trans-Dodecenoyl-CoA + H2O (R04170, EC 4.2.1.17). Catalysed by enoyl-CoA hydratase: Mrad2831_3781; 3-hydroxyacyl-CoA dehydrogenase / enoyl-CoA hydratase / 3-hydroxybutyryl-CoA epimerase: Mrad2831_0006.
(11) (S)-3-Hydroxydodecanoyl-CoA <=> 3-Oxododecanoyl-CoA. (S)-3-Hydroxydodecanoyl-CoA + NAD+ <=> 3-Oxododecanoyl-CoA + NADH + H+ (R04741, EC 1.1.1.35). Catalysed by 3-hydroxyacyl-CoA dehydrogenase / enoyl-CoA hydratase / 3-hydroxybutyryl-CoA epimerase: Mrad2831_0006; 3-hydroxyacyl-CoA dehydrogenase: Mrad2831_1058.
(12) 3-Oxododecanoyl-CoA <=> Decanoyl-CoA + Acetyl-CoA. Decanoyl-CoA + Acetyl-CoA <=> CoA + 3-Oxododecanoyl-CoA (R04742, EC 2.3.1.16). Catalysed by acetyl-CoA acyltransferase: Mrad2831_1059.
(13) Decanoyl-CoA <=> trans-Dec-2-enoyl-CoA. Decanoyl-CoA + FAD <=> trans-Dec-2-enoyl-CoA + FADH2 (R04754, EC 1.3.8.7). Catalysed by acyl-CoA dehydrogenase: Mrad2831_0185, Mrad2831_1819, Mrad2831_2852, Mrad2831_3261, Mrad2831_4450.
(14) trans-Dec-2-enoyl-CoA <=> (S)-Hydroxydecanoyl-CoA. (S)-Hydroxydecanoyl-CoA <=> trans-Dec-2-enoyl-CoA + H2O (R04744, EC 4.2.1.17). Catalysed by enoyl-CoA hydratase: Mrad2831_3781; 3-hydroxyacyl-CoA dehydrogenase / enoyl-CoA hydratase / 3-hydroxybutyryl-CoA epimerase: Mrad2831_0006.
(15) (S)-Hydroxydecanoyl-CoA <=> 3-Oxodecanoyl-CoA. (S)-Hydroxydecanoyl-CoA + NAD+ <=> 3-Oxodecanoyl-CoA + NADH + H+ (R04743, EC 1.1.1.35). Catalysed by 3-hydroxyacyl-CoA dehydrogenase: Mrad2831_1058.
(16) 3-Oxodecanoyl-CoA <=> Octanoyl-CoA + Acetyl-CoA. Octanoyl-CoA + Acetyl-CoA <=> CoA + 3-Oxodecanoyl-CoA (R03778, EC 2.3.1.16). Catalysed by acetyl-CoA acyltransferase: Mrad2831_1059.
(17) Octanoyl-CoA <=> trans-Oct-2-enoyl-CoA. Octanoyl-CoA + FAD <=> trans-Oct-2-enoyl-CoA + FADH2 (R03777, EC 1.3.8.7). Catalysed by acyl-CoA dehydrogenase: Mrad2831_0185, Mrad2831_1819, Mrad2831_2852, Mrad2831_3261, Mrad2831_4450.
(18) trans-Oct-2-enoyl-CoA <=> (S)-3-Hydroxyoctanoyl-CoA. (S)-3-Hydroxyoctanoyl-CoA <=> trans-Oct-2-enoyl-CoA + H2O (R04746, EC 4.2.1.17). Catalysed by enoyl-CoA hydratase: Mrad2831_3781; 3-hydroxyacyl-CoA dehydrogenase / enoyl-CoA hydratase / 3-hydroxybutyryl-CoA epimerase: Mrad2831_0006.
(19) (S)-3-Hydroxyoctanoyl-CoA <=> 3-Oxooctanoyl-CoA. (S)-3-Hydroxyoctanoyl-CoA + NAD+ <=> 3-Oxooctanoyl-CoA + NADH + H+ (R04745, EC 1.1.1.35). Catalysed by 3-hydroxyacyl-CoA dehydrogenase / enoyl-CoA hydratase / 3-hydroxybutyryl-CoA epimerase: Mrad2831_0006; 3-hydroxyacyl-CoA dehydrogenase: Mrad2831_1058.
(20) 3-Oxooctanoyl-CoA <=> Hexanoyl-CoA + Acetyl-CoA. Hexanoyl-CoA + Acetyl-CoA <=> CoA + 3-Oxooctanoyl-CoA (R04747, EC 2.3.1.16). Catalysed by acetyl-CoA acyltransferase: Mrad2831_1059.
(21) Hexanoyl-CoA <=> trans-Hex-2-enoyl-CoA. Hexanoyl-CoA + FAD <=> trans-Hex-2-enoyl-CoA + FADH2 (R04751, EC 1.3.8.7). Catalysed by acyl-CoA dehydrogenase: Mrad2831_0185, Mrad2831_1819, Mrad2831_2852, Mrad2831_3261, Mrad2831_4450.
(22) trans-Hex-2-enoyl-CoA <=> (S)-Hydroxyhexanoyl-CoA. (S)-Hydroxyhexanoyl-CoA <=> trans-Hex-2-enoyl-CoA + H2O (R04749, EC 4.2.1.17). Catalysed by enoyl-CoA hydratase: Mrad2831_3781; 3-hydroxyacyl-CoA dehydrogenase / enoyl-CoA hydratase / 3-hydroxybutyryl-CoA epimerase: Mrad2831_0006.
(23) (S)-Hydroxyhexanoyl-CoA <=> 3-Oxohexanoyl-CoA. (S)-Hydroxyhexanoyl-CoA + NAD+ <=> 3-Oxohexanoyl-CoA + NADH + H+ (R04748, EC 1.1.1.35). Catalysed by 3-hydroxyacyl-CoA dehydrogenase / enoyl-CoA hydratase / 3-hydroxybutyryl-CoA epimerase: Mrad2831_0006; 3-hydroxyacyl-CoA dehydrogenase: Mrad2831_1058.
(24) 3-Oxohexanoyl-CoA <=> Butanoyl-CoA + Acetyl-CoA. Acetyl-CoA + Butanoyl-CoA <=> CoA + 3-Oxohexanoyl-CoA (R01177, EC 2.3.1.16, 2.3.1.9). Catalysed by acetyl-CoA C-acetyltransferase: Mrad2831_0003, Mrad2831_0689, Mrad2831_1059, Mrad2831_4451, Mrad2831_5118.
(25) Butanoyl-CoA <=> Crotonoyl-CoA. Butanoyl-CoA + FAD <=> FADH2 + Crotonoyl-CoA (R01175, EC 1.3.8.7). Catalysed by acyl-CoA dehydrogenase: Mrad2831_0185, Mrad2831_1819, Mrad2831_2852, Mrad2831_3261, Mrad2831_4450.
(26) Crotonoyl-CoA <=> (S)-3-Hydroxybutanoyl-CoA. (S)-3-Hydroxybutanoyl-CoA <=> Crotonoyl-CoA + H2O (R03026, EC 4.2.1.17). Catalysed by enoyl-CoA hydratase: Mrad2831_3781; 3-hydroxyacyl-CoA dehydrogenase / enoyl-CoA hydratase / 3-hydroxybutyryl-CoA epimerase: Mrad2831_0006.
(27) (S)-3-Hydroxybutanoyl-CoA <=> Acetoacetyl-CoA. (S)-3-Hydroxybutanoyl-CoA + NAD+ <=> Acetoacetyl-CoA + NADH + H+ (R01975, EC 1.1.1.35). Catalysed by 3-hydroxyacyl-CoA dehydrogenase / enoyl-CoA hydratase / 3-hydroxybutyryl-CoA epimerase: Mrad2831_0006; 3-hydroxyacyl-CoA dehydrogenase: Mrad2831_1058.
(28) Acetoacetyl-CoA <=> Acetyl-CoA. 2 Acetyl-CoA <=> CoA + Acetoacetyl-CoA (R00238, EC 2.3.1.16, 2.3.1.9). Catalysed by acetyl-CoA C-acetyltransferase: Mrad2831_0003, Mrad2831_0689, Mrad2831_1059, Mrad2831_4451, Mrad2831_5118.

## Reaction sequence 3
(1) Acetyl-CoA + Oxaloacetate <=> Citrate. Citrate + CoA <=> Acetyl-CoA + H2O + Oxaloacetate (R00351, EC 2.3.3.1). Catalysed by citrate synthase: Mrad2831_2023, Mrad2831_4867.
(2) Citrate <=> Isocitrate. Citrate <=> cis-Aconitate + H2O (R01325, EC 4.2.1.3). Catalysed by aconitate hydratase A / 2-methylisocitrate dehydratase: Mrad2831_3580. Then: Isocitrate <=> cis-Aconitate + H2O (R01900, EC 4.2.1.3). Catalysed by aconitate hydratase A / 2-methylisocitrate dehydratase: Mrad2831_3580. Alternatively: Citrate <=> Isocitrate (R01324, EC 4.2.1.3). Catalysed by aconitate hydratase A / 2-methylisocitrate dehydratase: Mrad2831_3580.
(3) Isocitrate <=> 2-Oxoglutarate. Isocitrate + NADP+ <=> Oxalosuccinate + NADPH + H+ (R01899, EC 1.1.1.42). Catalysed by isocitrate dehydrogenase: Mrad2831_5765. Then: Oxalosuccinate <=> 2-Oxoglutarate + CO2 (R00268, EC 1.1.1.42). Catalysed by isocitrate dehydrogenase: Mrad2831_5765. Alternatively: Isocitrate + NADP+ <=> 2-Oxoglutarate + CO2 + NADPH + H+ (R00267, EC 1.1.1.42). Catalysed by isocitrate dehydrogenase: Mrad2831_5765.
(4) 2-Oxoglutarate + Enzyme N6-(lipoyl)lysine => [Dihydrolipoyllysine-residue succinyltransferase] S-succinyldihydrolipoyllysine. 2-Oxoglutarate + Thiamin diphosphate <=> 3-Carboxy-1-hydroxypropyl-ThPP + CO2 (R00621, EC 1.2.4.2). Catalysed by 2-oxoglutarate dehydrogenase E1 component: Mrad2831_0922. Then: 3-Carboxy-1-hydroxypropyl-ThPP + Enzyme N6-(lipoyl)lysine <=> [Dihydrolipoyllysine-residue succinyltransferase] S-succinyldihydrolipoyllysine + Thiamin diphosphate (R03316, EC 1.2.4.2). Catalysed by 2-oxoglutarate dehydrogenase E1 component: Mrad2831_0922. Alternatively: 2-Oxoglutarate + Enzyme N6-(lipoyl)lysine <=> [Dihydrolipoyllysine-residue succinyltransferase] S-succinyldihydrolipoyllysine + CO2 (R01700, EC 1.2.4.2). Catalysed by 2-oxoglutarate dehydrogenase E1 component: Mrad2831_0922.
(5) [Dihydrolipoyllysine-residue succinyltransferase] S-succinyldihydrolipoyllysine => Succinyl-CoA + Enzyme N6-(dihydrolipoyl)lysine. Succinyl-CoA + Enzyme N6-(dihydrolipoyl)lysine <=> CoA + [Dihydrolipoyllysine-residue succinyltransferase] S-succinyldihydrolipoyllysine (R02570, EC 2.3.1.61). Catalysed by 2-oxoglutarate dehydrogenase E2 component (dihydrolipoamide succinyltransferase): Mrad2831_0924.
(6) Enzyme N6-(dihydrolipoyl)lysine <=> Enzyme N6-(lipoyl)lysine. Enzyme N6-(dihydrolipoyl)lysine + NAD+ <=> Enzyme N6-(lipoyl)lysine + NADH + H+ (R07618, EC 1.8.1.4). Catalysed by dihydrolipoyl dehydrogenase: Mrad2831_0926, Mrad2831_0994, Mrad2831_3724, Mrad2831_5611.
(7) Succinyl-CoA <=> Succinate. ATP + Succinate + CoA <=> ADP + Orthophosphate + Succinyl-CoA (R00405, EC 6.2.1.5). Catalysed by succinyl-CoA synthetase alpha subunit: Mrad2831_0921; succinyl-CoA synthetase beta subunit: Mrad2831_0920.
(8) Succinate <=> Fumarate. Quinone + Succinate <=> Hydroquinone + Fumarate (R02164, EC 1.3.5.1). Catalysed by succinate dehydrogenase flavoprotein subunit: Mrad2831_0459; succinate dehydrogenase iron-sulfur subunit: Mrad2831_0460; succinate dehydrogenase cytochrome b subunit: Mrad2831_0457; succinate dehydrogenase membrane anchor subunit: Mrad2831_0458; succinate dehydrogenase flavoprotein subunit: Mrad2831_5984; succinate dehydrogenase iron-sulfur subunit: Mrad2831_5989; succinate dehydrogenase subunit C: Mrad2831_5988; succinate dehydrogenase subunit D: Mrad2831_5987.
(9) Fumarate <=> (S)-Malate. (S)-Malate <=> Fumarate + H2O (R01082, EC 4.2.1.2). Catalysed by fumarate hydratase, class II: Mrad2831_4521, Mrad2831_4865.
(10) (S)-Malate <=> Oxaloacetate. (S)-Malate + NAD+ <=> Oxaloacetate + NADH + H+ (R00342, EC 1.1.1.37). Catalysed by malate dehydrogenase: Mrad2831_0919. Alternatively: (S)-Malate + Quinone <=> Oxaloacetate + Hydroquinone (R00361, EC 1.1.5.4). Catalysed by malate dehydrogenase (quinone): Mrad2831_0349, Mrad2831_4862.

## Reaction sequence 4 (genes listed for only part of it)
(1) GTP <=> Formamidopyrimidine nucleoside triphosphate. GTP + H2O <=> Formamidopyrimidine nucleoside triphosphate (R00428, EC 3.5.4.16). Catalysed by GTP cyclohydrolase IA: Mrad2831_4639.
(2) Formamidopyrimidine nucleoside triphosphate <=> 2,5-Diaminopyrimidine nucleoside triphosphate. Formamidopyrimidine nucleoside triphosphate + H2O <=> 2,5-Diaminopyrimidine nucleoside triphosphate + Formate (R05046, EC 3.5.4.16). Catalysed by GTP cyclohydrolase IA: Mrad2831_4639.
(3) 2,5-Diaminopyrimidine nucleoside triphosphate <=> 2,5-Diamino-6-(5'-triphosphoryl-3',4'-trihydroxy-2'-oxopentyl)-amino-4-oxopyrimidine (R05048, EC 3.5.4.16). Catalysed by GTP cyclohydrolase IA: Mrad2831_4639.
(4) 2,5-Diamino-6-(5'-triphosphoryl-3',4'-trihydroxy-2'-oxopentyl)-amino-4-oxopyrimidine <=> 7,8-Dihydroneopterin 3'-triphosphate. 7,8-Dihydroneopterin 3'-triphosphate + H2O <=> 2,5-Diamino-6-(5'-triphosphoryl-3',4'-trihydroxy-2'-oxopentyl)-amino-4-oxopyrimidine (R04639, EC 3.5.4.16). Catalysed by GTP cyclohydrolase IA: Mrad2831_4639.
(5) 7,8-Dihydroneopterin 3'-triphosphate <=> Dihydroneopterin phosphate. Reaction R04638. No gene is listed for this step.
(6) Dihydroneopterin phosphate <=> 7,8-Dihydroneopterin. Reaction R04621. No gene is listed for this step.
* Alternative to steps 5-6: 7,8-Dihydroneopterin 3'-triphosphate <=> 7,8-Dihydroneopterin. 7,8-Dihydroneopterin 3'-triphosphate + 3 H2O <=> 7,8-Dihydroneopterin + 3 Orthophosphate (R04620, EC 3.1.3.1). Catalysed by alkaline phosphatase D: Mrad2831_4636.
(7) 7,8-Dihydroneopterin <=> 6-(Hydroxymethyl)-7,8-dihydropterin. 7,8-Dihydroneopterin <=> Glycolaldehyde + 6-(Hydroxymethyl)-7,8-dihydropterin (R03504, EC 4.1.2.25). Catalysed by 7,8-dihydroneopterin aldolase/epimerase/oxygenase: Mrad2831_0512.
(8) 6-(Hydroxymethyl)-7,8-dihydropterin <=> 6-Hydroxymethyl-7,8-dihydropterin diphosphate. ATP + 6-(Hydroxymethyl)-7,8-dihydropterin <=> AMP + 6-Hydroxymethyl-7,8-dihydropterin diphosphate (R03503, EC 2.7.6.3). Catalysed by 2-amino-4-hydroxy-6-hydroxymethyldihydropteridine diphosphokinase: Mrad2831_0511.
(9) From the product of step 7: 6-(Hydroxymethyl)-7,8-dihydropterin <=> Dihydropteroate. 6-(Hydroxymethyl)-7,8-dihydropterin + 4-Aminobenzoate <=> Dihydropteroate + H2O (R03066, EC 2.5.1.15). Catalysed by dihydropteroate synthase: Mrad2831_0513.
(10) From the product of step 8: 6-Hydroxymethyl-7,8-dihydropterin diphosphate <=> Dihydropteroate. 6-Hydroxymethyl-7,8-dihydropterin diphosphate + 4-Aminobenzoate <=> Diphosphate + Dihydropteroate (R03067, EC 2.5.1.15). Catalysed by dihydropteroate synthase: Mrad2831_0513.
(11) Dihydropteroate <=> Dihydrofolate. ATP + Dihydropteroate + L-Glutamate <=> ADP + Orthophosphate + Dihydrofolate (R02237, EC 6.3.2.12, 6.3.2.17). Catalysed by dihydrofolate synthase / folylpolyglutamate synthase: Mrad2831_3380.
(12) Dihydrofolate <=> Tetrahydrofolate. Tetrahydrofolate + NAD+ <=> Dihydrofolate + NADH + H+ (R00936, EC 1.5.1.3). Catalysed by dihydrofolate reductase: Mrad2831_4526. Alternatively: Tetrahydrofolate + NADP+ <=> Dihydrofolate + NADPH + H+ (R00939, EC 1.5.1.3). Catalysed by dihydrofolate reductase: Mrad2831_4526.

## Reaction sequence 5
(1) beta-D-Glucose 6-phosphate <=> D-Glucono-1,5-lactone 6-phosphate. beta-D-Glucose 6-phosphate + NADP+ <=> D-Glucono-1,5-lactone 6-phosphate + NADPH + H+ (R02736, EC 1.1.1.363, 1.1.1.49). Catalysed by glucose-6-phosphate 1-dehydrogenase: Mrad2831_3905, Mrad2831_4314. Alternatively: beta-D-Glucose 6-phosphate + NAD+ <=> D-Glucono-1,5-lactone 6-phosphate + NADH + H+ (R10907, EC 1.1.1.363). Catalysed by glucose-6-phosphate 1-dehydrogenase: Mrad2831_3905, Mrad2831_4314.
(2) D-Glucono-1,5-lactone 6-phosphate <=> 6-Phospho-D-gluconate. D-Glucono-1,5-lactone 6-phosphate + H2O <=> 6-Phospho-D-gluconate (R02035, EC 3.1.1.31). Catalysed by 6-phosphogluconolactonase: Mrad2831_2308; 6-phosphogluconolactonase: Mrad2831_3411.
(3) 6-Phospho-D-gluconate <=> D-Ribulose 5-phosphate. 6-Phospho-D-gluconate + NADP+ <=> D-Ribulose 5-phosphate + CO2 + NADPH + H+ (R01528, EC 1.1.1.44). Catalysed by 6-phosphogluconate dehydrogenase: Mrad2831_2307. Alternatively: 6-Phospho-D-gluconate + NAD+ <=> D-Ribulose 5-phosphate + CO2 + NADH + H+ (R10221, EC 1.1.1.343). Catalysed by 6-phosphogluconate dehydrogenase: Mrad2831_2307.
(4) D-Ribulose 5-phosphate <=> D-Xylulose 5-phosphate (R01529, EC 5.1.3.1). Catalysed by ribulose-phosphate 3-epimerase: Mrad2831_3557.
(5) From the product of step 3: D-Ribulose 5-phosphate <=> D-Ribose 5-phosphate. D-Ribose 5-phosphate <=> D-Ribulose 5-phosphate (R01056, EC 5.3.1.6). Catalysed by ribose 5-phosphate isomerase A: Mrad2831_2699.
(6) D-Ribose 5-phosphate + D-Xylulose 5-phosphate <=> Sedoheptulose 7-phosphate + D-Glyceraldehyde 3-phosphate. Sedoheptulose 7-phosphate + D-Glyceraldehyde 3-phosphate <=> D-Ribose 5-phosphate + D-Xylulose 5-phosphate (R01641, EC 2.2.1.1). Catalysed by transketolase: Mrad2831_2305, Mrad2831_3002, Mrad2831_3003.
(7) Sedoheptulose 7-phosphate + D-Glyceraldehyde 3-phosphate <=> D-Erythrose 4-phosphate + D-Fructose 6-phosphate (R08575, EC 2.2.1.2). Catalysed by transaldolase / glucose-6-phosphate isomerase: Mrad2831_2306.
(8) D-Erythrose 4-phosphate + D-Xylulose 5-phosphate <=> D-Fructose 6-phosphate + D-Glyceraldehyde 3-phosphate. D-Fructose 6-phosphate + D-Glyceraldehyde 3-phosphate <=> D-Erythrose 4-phosphate + D-Xylulose 5-phosphate (R01067, EC 2.2.1.1). Catalysed by transketolase: Mrad2831_2305, Mrad2831_3002, Mrad2831_3003.

This pathway is Metabolic pathways - Methylobacterium radiotolerans.
KEGG pathway mrd01100
Class: Pathway map
